374_genome (pavan-kumar-s/community_modelling): linustatin bioactivation
Organism: an organism or community that the file does not name
15 reactions and 4 genes.

- H2O + CELB => 2 beta-D-Glucose in the cytosol. cellobiose glucohydrolase (EC 3.2.1.21), encoded by NODE_1_291692_290310 or NODE_1_130414_129023 or NODE_1_125438_124032 or NODE_3_365041_363662.
- H2O + CELB => 2 D-Glucose in the cytosol. cellobiose glucohydrolase (EC 3.2.1.21), encoded by NODE_1_291692_290310 or NODE_1_130414_129023 or NODE_1_125438_124032 or NODE_3_365041_363662.
- H2O + alpha-Methyl-D-glucoside <=> D-Glucose + Methanol in the cytosol. beta-glucosidase (methyl-alpha-D-glucoside) (EC 3.2.1.21), encoded by NODE_1_291692_290310 or NODE_1_130414_129023 or NODE_1_125438_124032 or NODE_3_365041_363662.
- H2O + beta-Methylglucoside <=> D-Glucose + Methanol in the cytosol. beta-glucosidase (EC 3.2.1.21), encoded by NODE_1_291692_290310 or NODE_1_130414_129023 or NODE_1_125438_124032 or NODE_3_365041_363662.
- H2O + beta-D-Glucosyl-2-coumarinate => D-Glucose + 2-Coumarinate in the cytosol. beta-D-Glucosyl-2-coumarinate glucohydrolase (EC 3.2.1.21), encoded by NODE_1_291692_290310 or NODE_1_130414_129023 or NODE_1_125438_124032 or NODE_3_365041_363662.
- H2O + D-Glucoside => D-Glucose + ROH in the cytosol. D-Glucoside glucohydrolase (EC 3.2.1.21), encoded by NODE_1_291692_290310 or NODE_1_130414_129023 or NODE_1_125438_124032 or NODE_3_365041_363662.
- H2O + Cyanoglycoside => D-Glucose + Cyanohydrin in the cytosol. Cyanoglycoside glucohydrolase (EC 3.2.1.21), encoded by NODE_1_291692_290310 or NODE_1_130414_129023 or NODE_1_125438_124032 or NODE_3_365041_363662.
- H2O + beta-Cellobiose => 2 beta-D-Glucose in the cytosol. cellobiose glucohydrolase (EC 3.2.1.21), encoded by NODE_1_291692_290310 or NODE_1_130414_129023 or NODE_1_125438_124032 or NODE_3_365041_363662.
- H2O + alpha-Cellobiose => 2 ALPHA-D-GLUCOSE in the cytosol. cellobiose glucohydrolase (EC 3.2.1.21), encoded by NODE_1_291692_290310 or NODE_1_130414_129023 or NODE_1_125438_124032 or NODE_3_365041_363662.
- H2O + Cyanoglycoside => beta-D-Glucose + Cyanohydrin in the cytosol. Cyanoglycoside glucohydrolase (EC 3.2.1.21), encoded by NODE_1_291692_290310 or NODE_1_130414_129023 or NODE_1_125438_124032 or NODE_3_365041_363662.
- H2O + Cyanoglycoside => Cyanohydrin + ALPHA-D-GLUCOSE in the cytosol. Cyanoglycoside glucohydrolase (EC 3.2.1.21), encoded by NODE_1_291692_290310 or NODE_1_130414_129023 or NODE_1_125438_124032 or NODE_3_365041_363662.
- H2O + beta-D-Glucosyl-2-coumarinate => beta-D-Glucose + 2-Coumarinate in the cytosol. beta-D-Glucosyl-2-coumarinate glucohydrolase (EC 3.2.1.21), encoded by NODE_1_291692_290310 or NODE_1_130414_129023 or NODE_1_125438_124032 or NODE_3_365041_363662.
- H2O + beta-D-Glucosyl-2-coumarinate => 2-Coumarinate + ALPHA-D-GLUCOSE in the cytosol. beta-D-Glucosyl-2-coumarinate glucohydrolase (EC 3.2.1.21), encoded by NODE_1_291692_290310 or NODE_1_130414_129023 or NODE_1_125438_124032 or NODE_3_365041_363662.
- H2O + Cellulose => beta-D-Glucose in the cytosol. 1,4-beta-D-Glucan glucohydrolase (EC 3.2.1.21), encoded by NODE_1_291692_290310 or NODE_1_130414_129023 or NODE_1_125438_124032 or NODE_3_365041_363662.
- 499 H2O + Cellulose-e0 => 500 D-Glucose in the extracellular space. Extracellular cellulose degradation (EC 3.2.1.21), encoded by NODE_1_291692_290310 or NODE_1_130414_129023 or NODE_1_125438_124032 or NODE_3_365041_363662.

Genes: NODE_1_291692_290310, NODE_1_130414_129023, NODE_1_125438_124032, NODE_3_365041_363662